Reactions with no subsystem in Komagataella phaffii GS115 (part 1 of 115)
Subsystem of modelPP_Insulin (edkerk/pcSecYeastSpecies), a genome-scale metabolic model of Komagataella phaffii GS115. It holds 18082 reactions and 849 genes.

1. formate-tetrahydrofolate ligase
   H2O + ATP + 5-Formyltetrahydrofolate → H+ + Phosphate + ADP + 10-Formyltetrahydrofolate  (cytoplasm)

2. N-Formyl-tyrosine synthase
   L-Tyrosine + 10-Formyltetrahydrofolate → H+ + Tetrahydrofolate + N-Formyl-L-tyrosine  (cytoplasm)

3. N-formyltyrosine oxidase
   H+ + NADPH + 2 N-Formyl-L-tyrosine → NADP + N,N-bisformyl-dityrosine  (cytoplasm)
   Genes: PAS_chr4_0806

4. N-formyltyrosine oxidase
   H+ + NADPH + 2 N-Formyl-L-tyrosine → NADP + N,N-bisformyl-dityrosine  (cytoplasm)
   Genes: PAS_chr3_0957

5. Cofactor composition (mmol/g DCW)
   1e-06 NAD+ [cytoplasm] + 1e-06 NADP [cytoplasm] + 1e-06 Reduced glutathione [cytoplasm] + 1e-06 CoA [cytoplasm] + 1e-06 FAD [cytoplasm] + 1e-06 FMN [cytoplasm] + 1e-06 Ubiquinone-6 [mitochondrion] + 1e-06 Protoheme [mitochondrion] + 1e-06 Thiamine [cytoplasm] + 1e-06 Tetrahydrofolate [cytoplasm] + 1e-06 Biotin [cytoplasm] → Cofactors and small molecules [cytoplasm]

6. Biomass composition (g/g)
   45 H2O + 45 ATP + 0.062 Lipids + 0.120213 Protein + 0.369 Carbohydrates + 0.066 RNA + 0.0013 DNA + Cofactors and small molecules → 45 H+ + 45 Phosphate + 45 ADP + Biomass  (cytoplasm)

7. Biomass composition 80:20 (g/g)
   104.7 H2O + 104.7 ATP + 0.088 Lipids + 0.349 Protein + 0.359 Carbohydrates + 0.05 RNA + 0.001 DNA + Cofactors and small molecules → 104.7 H+ + 104.7 Phosphate + 104.7 ADP + Biomass  (cytoplasm) Closed in the default model.

8. Biomass composition 60:40 (g/g)
   125.65 H2O + 94.71 ATP + 0.065 Lipids + 0.378 Protein + 0.304 Carbohydrates + 0.053 RNA + 0.0015 DNA + Cofactors and small molecules → 94.71 H+ + 94.71 Phosphate + 94.71 ADP + Biomass  (cytoplasm) Closed in the default model.

9. Biomass composition 40:60 (g/g)
   21.067 H2O + 125.65 ATP + 0.073 Lipids + 0.427 Protein + 0.291 Carbohydrates + 0.045 RNA + 0.0029 DNA + Cofactors and small molecules → 125.65 H+ + 125.65 Phosphate + 125.65 ADP + Biomass  (cytoplasm) Closed in the default model.

10. Biomass composition 80:20 (g/g)
   69.79 H2O + 69.79 ATP + 0.016 Lipids + 0.385 Protein + 0.388 Carbohydrates + 0.069 RNA + 0.0013 DNA + Cofactors and small molecules → 69.79 H+ + 69.79 Phosphate + 69.79 ADP + Biomass  (cytoplasm) Closed in the default model.

11. Biomass composition 60:40 (g/g)
   90.8 H2O + 90.8 ATP + 0.019 Lipids + 0.421 Protein + 0.371 Carbohydrates + 0.063 RNA + 0.0017 DNA + Cofactors and small molecules → 90.8 H+ + 90.8 Phosphate + 90.8 ADP + Biomass  (cytoplasm) Closed in the default model.

12. Biomass composition 40:60 (g/g)
   89.69 H2O + 89.69 ATP + 0.057 Lipids + 0.368 Protein + 0.33 Carbohydrates + 0.065 RNA + 0.0019 DNA + Cofactors and small molecules → 89.69 H+ + 89.69 Phosphate + 89.69 ADP + Biomass  (cytoplasm) Closed in the default model.

13. Biomass composition (g/g)- Glycerol
   70.66 H2O + 70.66 ATP + 0.0248 Lipids + 0.4097 Protein + 0.3589 Carbohydrates + 0.0737 RNA + 0.0019 DNA + Cofactors and small molecules → 70.66 H+ + 70.66 Phosphate + 70.66 ADP + Biomass  (cytoplasm) Closed in the default model.

14. Biomass composition (g/g)- Methanol
   166.771 H2O + 166.771 ATP + 0.0197 Lipids + 0.5023 Protein + 0.2724 Carbohydrates + 0.0649 RNA + 0.0018 DNA + Cofactors and small molecules → 166.771 H+ + 166.771 Phosphate + 166.771 ADP + Biomass  (cytoplasm) Closed in the default model.

15. phosphoribosylaminoimidazolecarboxamide formyltransferase
   Tetrahydrofolate + 5-Formamido-1-(5-phospho-D-ribosyl)imidazole-4-carboxamide → 10-Formyltetrahydrofolate + 5-Amino-1-(5-Phospho-D-ribosyl)imidazole-4-carboxamide  (cytoplasm)
   Genes: PAS_chr2-1_0660

16. methenyltetrahydrofolate cyclohydrolase
   H+ + 10-Formyltetrahydrofolate → H2O + 5,10-Methenyltetrahydrofolate  (cytoplasm)
   Genes: PAS_chr1-4_0632

17. methenyltetrahydrofolate cyclohydrolase
   H2O + 5,10-Methenyltetrahydrofolate → H+ + 10-Formyltetrahydrofolate  (cytoplasm)
   Genes: PAS_chr1-4_0632

18. phosphoribosylaminoimidazolecarboxamide formyltransferase
   10-Formyltetrahydrofolate + 5-Amino-1-(5-Phospho-D-ribosyl)imidazole-4-carboxamide → Tetrahydrofolate + 5-Formamido-1-(5-phospho-D-ribosyl)imidazole-4-carboxamide  (cytoplasm)
   Genes: PAS_chr2-1_0660

19. IMP cyclohydrolase
   5-Formamido-1-(5-phospho-D-ribosyl)imidazole-4-carboxamide → H2O + IMP  (cytoplasm)
   Genes: PAS_chr2-1_0660

20. adenylosuccinate synthase
   IMP + GTP + L-Aspartate → 2 H+ + Phosphate + GDP + N6-(1,2-Dicarboxyethyl)-AMP  (cytoplasm)
   Genes: PAS_chr4_0613

21. adenylsuccinate lyase
   N6-(1,2-Dicarboxyethyl)-AMP → AMP + Fumarate  (cytoplasm)
   Genes: PAS_chr2-2_0329

22. Fumarate dependent DHORD
   Fumarate + (S)-Dihydroorotate → Succinate + Orotate  (cytoplasm)
   Genes: PAS_chr2-2_0021

23. orotate phosphoribosyltransferase
   5-Phospho-alpha-D-ribose 1-diphosphate + Orotate → Diphosphate + Orotidine 5'-phosphate  (cytoplasm)
   Genes: PAS_chr3_1197

24. orotidine-5'-phosphate decarboxylase
   H+ + Orotidine 5'-phosphate → CO2 + UMP  (cytoplasm)
   Genes: PAS_chr3_0381

25. FAB RNA mmol/g
   4.352 H2O + 7.46 ATP + 0.673 AMP + 0.728 UMP + 0.961 GMP + 0.782 CMP → 7.46 H+ + 7.46 Phosphate + 7.46 ADP + fabRNA  (cytoplasm)

26. total fab g/g fab
   0.997 fabAA + 0.003 fabRNA + 2.84e-05 fabDNA → fab  (cytoplasm)

27. ROL RNA mmol/g
   4.342 H2O + 7.444 ATP + 0.977 AMP + 0.716 UMP + 0.808 GMP + 0.601 CMP → 7.444 H+ + 7.444 Phosphate + 7.444 ADP + rolRNA  (cytoplasm) Closed in the default model.

28. total ROL g/g ROL
   0.997 rolAA + 0.003 rolRNA + 2.84e-05 rolDNA → rol  (cytoplasm) Closed in the default model.

29. 5'-nucleotidase (UMP)
   H2O + UMP → Phosphate + Uridine  (cytoplasm)
   Genes: PAS_chr1-3_0130

30. tRNA-dihydrouridine synthase
   H+ + NADPH + Uridine → NADP + 3,4-dihydrouridine  (cytoplasm)
   Genes: PAS_chr1-4_0247

31. tRNA-dihydrouridine synthase
   H+ + NADPH + Uridine → NADP + 3,4-dihydrouridine  (cytoplasm)
   Genes: PAS_FragB_0019

32. uridine kinase (ATP:Uridine)
   ATP + Uridine → H+ + ADP + UMP  (cytoplasm)
   Genes: PAS_chr2-1_0770

33. RNA composition (mmol/g) - polymerization
   0.8794 AMP + 0.7618 UMP + 0.7045 GMP + 0.7774 CMP → RNA  (cytoplasm)
   Genes: PAS_chr3_0942 and PAS_chr1-1_0259 and PAS_chr3_0568 and PAS_chr3_0651 and PAS_chr3_0574 and PAS_chr2-2_0431 and PAS_chr2-2_0387 and PAS_chr2-1_0125 and PAS_chr2-1_0554 and PAS_chr4_0826 and PAS_chr1-4_0324 and PAS_chr4_0925 and PAS_chr4_0697 and PAS_chr4_0302 and PAS_chr4_0239 and PAS_chr1-4_0645 and PAS_chr4_0735

34. RNA composition (mmol/g) - polymerization
   0.8794 AMP + 0.7618 UMP + 0.7045 GMP + 0.7774 CMP → RNA  (cytoplasm)
   Genes: PAS_chr1-4_0359

35. RNA composition (mmol/g) - polymerization
   0.8794 AMP + 0.7618 UMP + 0.7045 GMP + 0.7774 CMP → RNA  (cytoplasm)
   Genes: PAS_chr2-1_0223

36. RNA composition (mmol/g) - polymerization
   0.8794 AMP + 0.7618 UMP + 0.7045 GMP + 0.7774 CMP → RNA  (cytoplasm)
   Genes: PAS_chr2-2_0434

37. RNA composition (mmol/g) - polymerization
   0.8794 AMP + 0.7618 UMP + 0.7045 GMP + 0.7774 CMP → RNA  (cytoplasm)
   Genes: PAS_chr2-2_0309

38. RNA composition (mmol/g) - polymerization
   0.8794 AMP + 0.7618 UMP + 0.7045 GMP + 0.7774 CMP → RNA  (cytoplasm)
   Genes: PAS_chr2-2_0104

39. RNA composition (mmol/g) - polymerization
   0.8794 AMP + 0.7618 UMP + 0.7045 GMP + 0.7774 CMP → RNA  (cytoplasm)
   Genes: PAS_chr3_0157

40. RNA composition (mmol/g) - polymerization
   0.8794 AMP + 0.7618 UMP + 0.7045 GMP + 0.7774 CMP → RNA  (cytoplasm)
   Genes: PAS_chr3_0244

41. RNA composition (mmol/g) - polymerization
   0.8794 AMP + 0.7618 UMP + 0.7045 GMP + 0.7774 CMP → RNA  (cytoplasm)
   Genes: PAS_chr3_0244

42. RNA composition (mmol/g) - polymerization
   0.8794 AMP + 0.7618 UMP + 0.7045 GMP + 0.7774 CMP → RNA  (cytoplasm)
   Genes: PAS_chr3_0707

43. RNA composition (mmol/g) - polymerization
   0.8794 AMP + 0.7618 UMP + 0.7045 GMP + 0.7774 CMP → RNA  (cytoplasm)
   Genes: PAS_chr4_0344

44. RNA composition (mmol/g) - polymerization
   0.8794 AMP + 0.7618 UMP + 0.7045 GMP + 0.7774 CMP → RNA  (cytoplasm)
   Genes: PAS_chr4_0906

45. UMP kinase
   ATP + UMP → ADP + UDP  (cytoplasm)
   Genes: PAS_chr2-1_0543

46. uridine kinase (GTP:Uridine)
   GTP + Uridine → H+ + UMP + GDP  (cytoplasm)
   Genes: PAS_chr2-1_0770

47. orotate phosphoribosyltransferase
   Diphosphate + Orotidine 5'-phosphate → 5-Phospho-alpha-D-ribose 1-diphosphate + Orotate  (cytoplasm)
   Genes: PAS_chr3_1197

48. xanthine phosphoribosyltransferase
   5-Phospho-alpha-D-ribose 1-diphosphate + Xanthine → Diphosphate + Xanthosine 5'-phosphate  (cytoplasm)
   Genes: PAS_chr2-1_0681

49. GMP synthase
   H2O + L-Glutamine + ATP + Xanthosine 5'-phosphate → Diphosphate + 2 H+ + L-Glutamate + AMP + GMP  (cytoplasm)
   Genes: PAS_chr1-3_0191

50. Aminoacid composition mmol/g)
   0.803 L-Glutamine + 0.803 L-Glutamate + 0.068 L-Methionine + 0.56 L-Serine + 0.932 L-Alanine + 0.389 L-Aspartate + 0.618 Glycine + 0.389 L-Asparagine + 0.609 L-Arginine + 0.114 Ornithine + 0.124 L-Tryptophan + 0.275 L-Phenylalanine + 0.563 L-Lysine + 0.189 L-Tyrosine + 0.515 L-Threonine + 0.013 L-Cysteine + 0.616 L-Leucine + 0.162 L-Histidine + 0.507 L-Valine + 0.331 L-Proline + 0.387 L-Isoleucine → Protein  (cytoplasm)

51. Fab protein
   30.6 H2O + 0.336 L-Glutamine + 0.372 L-Glutamate + 39.873 ATP + 0.053 L-Methionine + 1.168 L-Serine + 0.495 L-Alanine + 0.407 L-Aspartate + 0.637 Glycine + 0.248 L-Asparagine + 0.336 L-Arginine + 0.124 L-Tryptophan + 0.389 L-Phenylalanine + 0.513 L-Lysine + 0.283 L-Tyrosine + 0.903 L-Threonine + 0.23 L-Cysteine + 0.726 L-Leucine + 0.177 L-Histidine + 0.867 L-Valine + 0.743 L-Proline + 0.265 L-Isoleucine → 39.873 H+ + 39.873 Phosphate + 39.873 ADP + fabAA  (cytoplasm)

52. Aminoacid compositionmu 0.05 (mmol/g)
   0.619 L-Glutamine + 0.619 L-Glutamate + 0.018 L-Methionine + 0.578 L-Serine + 0.777 L-Alanine + 0.447 L-Aspartate + 0.714 Glycine + 0.447 L-Asparagine + 0.678 L-Arginine + 0.09 L-Tryptophan + 0.307 L-Phenylalanine + 0.596 L-Lysine + 0.235 L-Tyrosine + 0.587 L-Threonine + 0.036 L-Cysteine + 0.66 L-Leucine + 0.208 L-Histidine + 0.515 L-Valine + 0.461 L-Proline + 0.407 L-Isoleucine → Protein  (cytoplasm) Closed in the default model.

53. Aminoacid compositionmu 0.16 (mmol/g)
   0.718 L-Glutamine + 0.718 L-Glutamate + 0.001 L-Methionine + 0.572 L-Serine + 0.927 L-Alanine + 0.413 L-Aspartate + 0.681 Glycine + 0.413 L-Asparagine + 0.681 L-Arginine + 0.091 L-Tryptophan + 0.291 L-Phenylalanine + 0.627 L-Lysine + 0.191 L-Tyrosine + 0.554 L-Threonine + 0.009 L-Cysteine + 0.627 L-Leucine + 0.191 L-Histidine + 0.5 L-Valine + 0.418 L-Proline + 0.4 L-Isoleucine → Protein  (cytoplasm) Closed in the default model.

54. ROL protein
   30.062 H2O + 0.44 L-Glutamine + 0.305 L-Glutamate + 39.172 ATP + 0.034 L-Methionine + 0.813 L-Serine + 0.508 L-Alanine + 0.44 L-Aspartate + 0.711 Glycine + 0.373 L-Asparagine + 0.305 L-Arginine + 0.102 L-Tryptophan + 0.508 L-Phenylalanine + 0.508 L-Lysine + 0.406 L-Tyrosine + 0.745 L-Threonine + 0.203 L-Cysteine + 0.576 L-Leucine + 0.203 L-Histidine + 0.88 L-Valine + 0.508 L-Proline + 0.542 L-Isoleucine → 39.172 H+ + 39.172 Phosphate + 39.172 ADP + rolAA  (cytoplasm) Closed in the default model.

55. Aminoacid composition (mmol/g) - Glycerol
   0.7272 L-Glutamine + 0.7272 L-Glutamate + 0.0749 L-Methionine + 0.6103 L-Serine + 0.8071 L-Alanine + 0.4495 L-Aspartate + 0.5811 Glycine + 0.4495 L-Asparagine + 0.4967 L-Arginine + 0.097 L-Tryptophan + 0.2932 L-Phenylalanine + 0.6166 L-Lysine + 0.2054 L-Tyrosine + 0.6189 L-Threonine + 0.032 L-Cysteine + 0.6606 L-Leucine + 0.1909 L-Histidine + 0.5404 L-Valine + 0.4063 L-Proline + 0.4094 L-Isoleucine → Protein  (cytoplasm) Closed in the default model.

56. Aminoacid composition (mmol/g) - Methanol
   0.6083 L-Glutamine + 0.6083 L-Glutamate + 0.0892 L-Methionine + 0.5668 L-Serine + 0.7674 L-Alanine + 0.5356 L-Aspartate + 0.6344 Glycine + 0.5356 L-Asparagine + 0.5053 L-Arginine + 0.081 L-Tryptophan + 0.3099 L-Phenylalanine + 0.6194 L-Lysine + 0.2376 L-Tyrosine + 0.5692 L-Threonine + 0.0357 L-Cysteine + 0.6906 L-Leucine + 0.2242 L-Histidine + 0.5356 L-Valine + 0.4001 L-Proline + 0.4333 L-Isoleucine → Protein  (cytoplasm) Closed in the default model.

57. O-Phospho-4-hydroxy-L-threonine:2-oxoglutarate aminotransferase
   L-Glutamate + 2-Oxo-3-hydroxy-4-phosphobutanoate → 2-Oxoglutarate + O-Phospho-4-hydroxy-L-threonine  (cytoplasm)
   Genes: PAS_chr3_0566

58. O-Phospho-4-hydroxy-L-threonine:2-oxoglutarate aminotransferase
   2-Oxoglutarate + O-Phospho-4-hydroxy-L-threonine → L-Glutamate + 2-Oxo-3-hydroxy-4-phosphobutanoate  (cytoplasm)
   Genes: PAS_chr3_0566

59. tryptophan transaminase
   L-Glutamate + Indolepyruvate → 2-Oxoglutarate + L-Tryptophan  (cytoplasm)
   Genes: PAS_chr1-4_0608

60. tryptophan transaminase
   2-Oxoglutarate + L-Tryptophan → L-Glutamate + Indolepyruvate  (cytoplasm)
   Genes: PAS_chr1-4_0608

61. tryptophan transaminase
   L-Glutamate + Indolepyruvate → 2-Oxoglutarate + L-Tryptophan  (cytoplasm)
   Genes: PAS_chr4_0147

62. tryptophan transaminase
   2-Oxoglutarate + L-Tryptophan → L-Glutamate + Indolepyruvate  (cytoplasm)
   Genes: PAS_chr4_0147

63. 2-aminoadipate transaminase
   L-Glutamate + 2-Oxoadipate → 2-Oxoglutarate + L-2-Aminoadipate  (cytoplasm)
   Genes: PAS_chr1-4_0608

64. L-aminoadipate-semialdehyde dehydrogenase (NADH)
   H+ + ATP + NADH + L-2-Aminoadipate → Diphosphate + NAD+ + AMP + L-2-Aminoadipate 6-semialdehyde  (cytoplasm)
   Genes: PAS_chr1-4_0153

65. L-aminoadipate-semialdehyde dehydrogenase (NADH)
   H2O + NAD+ + L-2-Aminoadipate 6-semialdehyde → 2 H+ + NADH + L-2-Aminoadipate  (cytoplasm)
   Genes: PAS_chr1-4_0153

66. L-aminoadipate-semialdehyde dehydrogenase (NADPH)
   H+ + ATP + NADPH + L-2-Aminoadipate → Diphosphate + AMP + NADP + L-2-Aminoadipate 6-semialdehyde  (cytoplasm)
   Genes: PAS_chr1-4_0153

67. saccharopine dehydrogenase (NADP, L-glutamate forming)
   H+ + L-Glutamate + NADPH + L-2-Aminoadipate 6-semialdehyde → H2O + NADP + L-Saccharopine  (cytoplasm)
   Genes: PAS_chr3_0528

68. saccharopine dehydrogenase (NADP, L-glutamate forming)
   H2O + NADP + L-Saccharopine → H+ + L-Glutamate + NADPH + L-2-Aminoadipate 6-semialdehyde  (cytoplasm)
   Genes: PAS_chr3_0528

69. L-alanine transaminase
   L-Glutamate + Pyruvate → 2-Oxoglutarate + L-Alanine  (cytoplasm)
   Genes: PAS_chr3_0482

70. 3-sulfino-alanine transaminase (irreversible)
   2-Oxoglutarate + 3-Sulfino-L-alanine → L-Glutamate + 3-Sulfinylpyruvate  (cytoplasm)
   Genes: PAS_chr1-1_0200

71. aspartate transaminase
   L-Glutamate + Oxaloacetate → 2-Oxoglutarate + L-Aspartate  (cytoplasm)
   Genes: PAS_chr4_0974

72. 3-sulfino-alanine transaminase (irreversible)
   2-Oxoglutarate + 3-Sulfino-L-alanine → L-Glutamate + 3-Sulfinylpyruvate  (cytoplasm)
   Genes: PAS_chr4_0974

73. dihydrofolate synthase
   L-Glutamate + ATP + Dihydropteroate → H+ + Phosphate + ADP + 7,8-Dihydrofolate  (cytoplasm)
   Genes: PAS_chr1-4_0009

74. dihydrofolate reductase (irreversible)
   H+ + NADPH + 7,8-Dihydrofolate → NADP + Tetrahydrofolate  (cytoplasm)
   Genes: PAS_chr1-4_0697

75. formate-tetrahydrofolate ligase
   ATP + Formate + Tetrahydrofolate → Phosphate + ADP + 10-Formyltetrahydrofolate  (cytoplasm)
   Genes: PAS_chr1-4_0632

76. phosphoribosylglycinamide formyltransferase, irreversible
   10-Formyltetrahydrofolate + N1-(5-Phospho-D-ribosyl)glycinamide → H+ + Tetrahydrofolate + N2-Formyl-N1-(5-phospho-D-ribosyl)glycinamide  (cytoplasm)
   Genes: PAS_chr2-1_0121

77. phosphoribosylformylglycinamidine synthase
   H2O + L-Glutamine + ATP + N2-Formyl-N1-(5-phospho-D-ribosyl)glycinamide → H+ + Phosphate + L-Glutamate + ADP + 2-(Formamido)-N1-(5-phospho-D-ribosyl)acetamidine  (cytoplasm)
   Genes: PAS_chr1-4_0551

78. phosphoribosylaminoimidazole synthase
   ATP + 2-(Formamido)-N1-(5-phospho-D-ribosyl)acetamidine → Phosphate + ADP + 5-amino-1-(5-phospho-D-ribosyl)imidazole  (cytoplasm)
   Genes: PAS_chr2-1_0121

79. phosphoribosylaminoimidazole carboxylase
   CO2 + 5-amino-1-(5-phospho-D-ribosyl)imidazole → H+ + 5-amino-1-(5-phospho-D-ribosyl)imidazole-4-carboxylate  (cytoplasm)
   Genes: PAS_chr3_0085

80. phosphoribosylaminoimidazole carboxylase
   H+ + 5-amino-1-(5-phospho-D-ribosyl)imidazole-4-carboxylate → CO2 + 5-amino-1-(5-phospho-D-ribosyl)imidazole  (cytoplasm)
   Genes: PAS_chr3_0085

81. phosphoribosylaminoimidazolesuccinocarboxamide synthase
   ATP + L-Aspartate + 5-amino-1-(5-phospho-D-ribosyl)imidazole-4-carboxylate → 2 H+ + Phosphate + ADP + (S)-2-[5-Amino-1-(5-phospho-D-ribosyl)imidazole-4-carboxamido]succinate  (cytoplasm)
   Genes: PAS_chr1-4_0450

82. adenylosuccinate lyase
   (S)-2-[5-Amino-1-(5-phospho-D-ribosyl)imidazole-4-carboxamido]succinate → Fumarate + 5-Amino-1-(5-Phospho-D-ribosyl)imidazole-4-carboxamide  (cytoplasm)
   Genes: PAS_chr2-2_0329

83. adenylosuccinate lyase
   Fumarate + 5-Amino-1-(5-Phospho-D-ribosyl)imidazole-4-carboxamide → (S)-2-[5-Amino-1-(5-phospho-D-ribosyl)imidazole-4-carboxamido]succinate  (cytoplasm)
   Genes: PAS_chr2-2_0329

84. phosphoribosylaminoimidazolesuccinocarboxamide synthase
   2 H+ + Phosphate + ADP + (S)-2-[5-Amino-1-(5-phospho-D-ribosyl)imidazole-4-carboxamido]succinate → ATP + L-Aspartate + 5-amino-1-(5-phospho-D-ribosyl)imidazole-4-carboxylate  (cytoplasm)
   Genes: PAS_chr1-4_0450

85. L-aspartate oxidase
   H2O + Oxygen + L-Aspartate → Ammonium + H2O2 + Oxaloacetate  (cytoplasm)
   Genes: PAS_chr3_0406

86. malate dehydrogenase
   H+ + NADH + Oxaloacetate → NAD+ + L-Malate  (cytoplasm)
   Genes: PAS_chr4_0815

87. malic enzyme (NAD)
   NAD+ + L-Malate → CO2 + NADH + Pyruvate  (cytoplasm)
   Genes: PAS_chr3_0181

88. D-citramalate synthase
   H2O + Pyruvate + Acetyl-CoA → H+ + CoA + (R)-2-Methylmalate  (cytoplasm) Closed in the default model.

89. (R)-2-Methylmalate hydro-lyase
   (R)-2-Methylmalate → H2O + Citraconate  (cytoplasm)

90. 3-isopropylmalate/(R)-2-methylmalate dehydratase
   H2O + Citraconate → D-erythro-3-Methylmalate  (cytoplasm)

91. (2R,3S)-3-methylmalate:NAD+ oxidoreductase
   NAD+ + D-erythro-3-Methylmalate → CO2 + NADH + 2-Oxobutanoate  (cytoplasm)
   Genes: PAS_chr3_0039

92. L-phenylalanine:pyruvate aminotransferase
   Pyruvate + L-Phenylalanine → L-Alanine + Phenylpyruvate  (cytoplasm)
   Genes: PAS_chr4_0147

93. L-phenylalanine:pyruvate aminotransferase
   L-Alanine + Phenylpyruvate → Pyruvate + L-Phenylalanine  (cytoplasm)
   Genes: PAS_chr4_0147

94. L-phenylalanine:pyruvate aminotransferase
   Pyruvate + L-Phenylalanine → L-Alanine + Phenylpyruvate  (cytoplasm)
   Genes: PAS_chr1-1_0200

95. L-phenylalanine:pyruvate aminotransferase
   L-Alanine + Phenylpyruvate → Pyruvate + L-Phenylalanine  (cytoplasm)
   Genes: PAS_chr1-1_0200

96. L-phenylalanine:pyruvate aminotransferase
   Pyruvate + L-Phenylalanine → L-Alanine + Phenylpyruvate  (cytoplasm)
   Genes: PAS_chr1-4_0608

97. L-phenylalanine:pyruvate aminotransferase
   L-Alanine + Phenylpyruvate → Pyruvate + L-Phenylalanine  (cytoplasm)
   Genes: PAS_chr1-4_0608

98. L-phenylalanine:pyruvate aminotransferase
   Pyruvate + L-Phenylalanine → L-Alanine + Phenylpyruvate  (cytoplasm)
   Genes: PAS_chr2-1_0684

99. L-phenylalanine:pyruvate aminotransferase
   L-Alanine + Phenylpyruvate → Pyruvate + L-Phenylalanine  (cytoplasm)
   Genes: PAS_chr2-1_0684

100. L-phenylalanine:pyruvate aminotransferase
   Pyruvate + L-Phenylalanine → L-Alanine + Phenylpyruvate  (cytoplasm)
   Genes: PAS_chr4_0974

101. L-phenylalanine:pyruvate aminotransferase
   L-Alanine + Phenylpyruvate → Pyruvate + L-Phenylalanine  (cytoplasm)
   Genes: PAS_chr4_0974

102. phenylalanine transaminase
   2-Oxoglutarate + L-Phenylalanine → L-Glutamate + Phenylpyruvate  (cytoplasm)
   Genes: PAS_chr1-4_0608

103. dihydrofolate synthase
   L-Glutamate + ATP + Dihydropteroate → H+ + Phosphate + ADP + 7,8-Dihydrofolate  (cytoplasm)
   Genes: PAS_chr4_0196

104. glutamine synthetase
   Ammonium + L-Glutamate + ATP → H+ + Phosphate + L-Glutamine + ADP  (cytoplasm)
   Genes: PAS_chr4_0785

105. pyridoxal 5'-phosphate synthase (glutamine hydrolysing)
   L-Glutamine + Glyceraldehyde 3-phosphate + D-Ribulose 5-phosphate → 3 H2O + H+ + Phosphate + L-Glutamate + Pyridoxal 5'-phosphate  (cytoplasm)
   Genes: PAS_chr1-4_0392

106. glutamate 5-kinase
   L-Glutamate + ATP → ADP + L-Glutamate 5-phosphate  (cytoplasm)
   Genes: PAS_chr3_0294

107. glutamate-5-semialdehyde dehydrogenase
   H+ + NADH + L-Glutamate 5-phosphate → Phosphate + NAD+ + L-Glutamate 5-semialdehyde  (cytoplasm)
   Genes: PAS_chr4_0665

108. L-glutamate 5-semialdehyde dehydratase, reversible
   L-Glutamate 5-semialdehyde ⇌ H2O + H+ + 1-Pyrroline-5-carboxylate  (cytoplasm)

109. pyrroline-5-carboxylate reductase
   2 H+ + NADPH + 1-Pyrroline-5-carboxylate → NADP + L-Proline  (cytoplasm)
   Genes: PAS_chr4_0398

110. Prolyl-tRNA synthetase
   ATP + L-Proline + tRNA(Pro) → Diphosphate + AMP + L-Prolyl-tRNA(Pro)  (cytoplasm)
   Genes: PAS_chr2-2_0209

111. r_AT250_GQ_6803479_peptide_translation
   946 H2O + 473 ATP + 473 GTP + 3 L-Tyrosyl-tRNA(Tyr) + 22 L-Alanyl-tRNA(Ala) + 5 L-Arginyl-tRNA(Arg) + 5 L-Asparaginyl-tRNA(Asn) + 4 L-Cysteinyl-tRNA(Cys) + 7 L-Glutaminyl-tRNA(Gln) + 21 Glycyl-tRNA(Gly) + 7 L-Histidyl-tRNA(His) + 12 L-Isoleucyl-tRNA(Ile) + 19 L-Leucyl-tRNA(Leu) + 20 L-Lysine-tRNA (Lys) + 12 L-Methionyl-tRNA (Met) + 11 L-Phenylalanyl-tRNA(Phe) + 14 L-Prolyl-tRNA(Pro) + 10 L-Seryl-tRNA(Ser) + 10 L-Threonyl-tRNA(Thr) + 2 L-Tryptophanyl-tRNA(Trp) + 22 L-Valyl-tRNA(Val) + 19 L-Aspartyl-tRNA(Asp) + 11 L-Glutamyl-tRNA(Glu) → 946 H+ + 946 Phosphate + 473 ADP + 473 GDP + 3 tRNA(Tyr) + 22 tRNA(Ala) + 5 tRNA(Arg) + 5 tRNA(Asn) + 4 tRNA(Cys) + 7 tRNA(Gln) + 21 tRNA(Gly) + 7 tRNA(His) + 12 tRNA(Ile) + 19 tRNA(Leu) + 20 tRNA(Lys) + 12 tRNA(Met) + 11 tRNA(Phe) + 14 tRNA(Pro) + 10 tRNA(Ser) + 10 tRNA(Thr) + 2 tRNA(Trp) + 22 tRNA(Val) + 19 tRNA(Asp) + 11 tRNA (Glu) + AT250_GQ_6803479_peptide  (cytoplasm)

112. AT250_GQ_6803479 folding into c
   AT250_GQ_6803479_peptide → AT250_GQ_6803479_folding  (cytoplasm)

113. RPE_no_1_fwd_complex_formation
   AT250_GQ_6803479_folding → RPE_no_1_fwd_complex  (cytoplasm)

114. RPE_no_1_rvs_complex_formation
   AT250_GQ_6803479_folding → RPE_no_1_rvs_complex  (cytoplasm)

115. AT250_GQ_6803479 Misfolding
   AT250_GQ_6803479_folding → AT250_GQ_6803479_misfolding  (cytoplasm)

116. AT250_GQ_6803479 Misfolding
   AT250_GQ_6803479_misfolding → AT250_GQ_6803479_subunit  (cytoplasm)

117. r_AT250_GQ_6803479_subunit_degradation
   305 H2O + 305 ATP + AT250_GQ_6803479_subunit → 305 H+ + 305 Phosphate + 7 L-Glutamine + 11 L-Glutamate + 305 ADP + 12 L-Methionine + 10 L-Serine + 22 L-Alanine + 19 L-Aspartate + 21 Glycine + 5 L-Asparagine + 5 L-Arginine + 2 L-Tryptophan + 11 L-Phenylalanine + 20 L-Lysine + 3 L-Tyrosine + 10 L-Threonine + 4 L-Cysteine + 19 L-Leucine + 7 L-Histidine + 22 L-Valine + 14 L-Proline + 12 L-Isoleucine  (cytoplasm)

118. L-tyrosine:pyruvate aminotransferase
   L-Alanine + 3-(4-Hydroxyphenyl)pyruvate → Pyruvate + L-Tyrosine  (cytoplasm)
   Genes: PAS_chr4_0147

119. L-tyrosine:pyruvate aminotransferase
   Pyruvate + L-Tyrosine → L-Alanine + 3-(4-Hydroxyphenyl)pyruvate  (cytoplasm)
   Genes: PAS_chr4_0147

120. L-tyrosine:pyruvate aminotransferase
   L-Alanine + 3-(4-Hydroxyphenyl)pyruvate → Pyruvate + L-Tyrosine  (cytoplasm)
   Genes: PAS_chr1-1_0200

121. L-tyrosine:pyruvate aminotransferase
   Pyruvate + L-Tyrosine → L-Alanine + 3-(4-Hydroxyphenyl)pyruvate  (cytoplasm)
   Genes: PAS_chr1-1_0200

122. L-tyrosine:pyruvate aminotransferase
   L-Alanine + 3-(4-Hydroxyphenyl)pyruvate → Pyruvate + L-Tyrosine  (cytoplasm)
   Genes: PAS_chr1-4_0608

123. L-tyrosine:pyruvate aminotransferase
   Pyruvate + L-Tyrosine → L-Alanine + 3-(4-Hydroxyphenyl)pyruvate  (cytoplasm)
   Genes: PAS_chr1-4_0608

124. L-tyrosine:pyruvate aminotransferase
   L-Alanine + 3-(4-Hydroxyphenyl)pyruvate → Pyruvate + L-Tyrosine  (cytoplasm)
   Genes: PAS_chr2-1_0684

125. L-tyrosine:pyruvate aminotransferase
   Pyruvate + L-Tyrosine → L-Alanine + 3-(4-Hydroxyphenyl)pyruvate  (cytoplasm)
   Genes: PAS_chr2-1_0684

126. L-tyrosine:pyruvate aminotransferase
   L-Alanine + 3-(4-Hydroxyphenyl)pyruvate → Pyruvate + L-Tyrosine  (cytoplasm)
   Genes: PAS_chr4_0974

127. L-tyrosine:pyruvate aminotransferase
   Pyruvate + L-Tyrosine → L-Alanine + 3-(4-Hydroxyphenyl)pyruvate  (cytoplasm)
   Genes: PAS_chr4_0974

128. 4-Hydroxyphenylpyruvate:oxygen oxidoreductase
   Oxygen + 3-(4-Hydroxyphenyl)pyruvate → CO2 + Homogentisate  (cytoplasm)
   Genes: PAS_chr4_0335

129. tyrosine transaminase, irreversible
   L-Glutamate + 3-(4-Hydroxyphenyl)pyruvate → 2-Oxoglutarate + L-Tyrosine  (cytoplasm)
   Genes: PAS_chr1-4_0608

130. beta-alanine:2-oxoglutarate aminotransferase
   2-Oxoglutarate + beta-Alanine → L-Glutamate + 3-Oxopropanoate  (cytoplasm)
   Genes: PAS_chr2-1_0107

131. gamma-glutamylcysteine synthetase
   L-Glutamate + ATP + L-Cysteine → H+ + Phosphate + ADP + gamma-L-Glutamyl-L-cysteine  (cytoplasm)
   Genes: PAS_chr1-1_0184

132. gamma-glutamylcyclotransferase
   gamma-L-Glutamyl-L-cysteine ⇌ 5-Oxoproline + L-Cysteine  (cytoplasm)

133. 5-Oxoproline amidohydrolase (ATP-hydrolysing) (ir)
   2 H2O + ATP + 5-Oxoproline → H+ + Phosphate + L-Glutamate + ADP  (cytoplasm)
   Genes: PAS_chr2-2_0423

134. Glutamate Decarboxylase
   H+ + L-Glutamate → CO2 + 4-Aminobutanoate  (cytoplasm)
   Genes: PAS_chr3_0965

135. 4-aminobutyrate transaminase
   2-Oxoglutarate + 4-Aminobutanoate → L-Glutamate + Succinate semialdehyde  (cytoplasm)
   Genes: PAS_chr4_0677

136. Glutamate Decarboxylase
   H+ + L-Glutamate → CO2 + 4-Aminobutanoate  (cytoplasm)
   Genes: PAS_chr2-1_0343

137. 4-aminobutyrate transaminase
   2-Oxoglutarate + 4-Aminobutanoate → L-Glutamate + Succinate semialdehyde  (cytoplasm)
   Genes: PAS_chr2-1_0107

138. glutamate dehydrogenase (NAD)
   H2O + L-Glutamate + NAD+ → H+ + Ammonium + 2-Oxoglutarate + NADH  (cytoplasm)
   Genes: PAS_chr2-1_0311

139. beta-alanine:2-oxoglutarate aminotransferase
   2-Oxoglutarate + beta-Alanine → L-Glutamate + 3-Oxopropanoate  (cytoplasm)
   Genes: PAS_chr4_0677

140. Glutamyl-tRNA synthetase
   L-Glutamate + ATP + tRNA (Glu) → Diphosphate + AMP + L-Glutamyl-tRNA(Glu)  (cytoplasm)
   Genes: PAS_chr1-4_0598

141. r_AT250_GQ_6803809_peptide_translation
   1258 H2O + 629 ATP + 629 GTP + 6 L-Tyrosyl-tRNA(Tyr) + 31 L-Alanyl-tRNA(Ala) + 11 L-Arginyl-tRNA(Arg) + 11 L-Asparaginyl-tRNA(Asn) + 4 L-Cysteinyl-tRNA(Cys) + 5 L-Glutaminyl-tRNA(Gln) + 21 Glycyl-tRNA(Gly) + 13 L-Histidyl-tRNA(His) + 19 L-Isoleucyl-tRNA(Ile) + 27 L-Leucyl-tRNA(Leu) + 17 L-Lysine-tRNA (Lys) + 7 L-Methionyl-tRNA (Met) + 17 L-Phenylalanyl-tRNA(Phe) + 18 L-Prolyl-tRNA(Pro) + 25 L-Seryl-tRNA(Ser) + 23 L-Threonyl-tRNA(Thr) + 3 L-Tryptophanyl-tRNA(Trp) + 22 L-Valyl-tRNA(Val) + 15 L-Aspartyl-tRNA(Asp) + 19 L-Glutamyl-tRNA(Glu) → 1258 H+ + 1258 Phosphate + 629 ADP + 629 GDP + 6 tRNA(Tyr) + 31 tRNA(Ala) + 11 tRNA(Arg) + 11 tRNA(Asn) + 4 tRNA(Cys) + 5 tRNA(Gln) + 21 tRNA(Gly) + 13 tRNA(His) + 19 tRNA(Ile) + 27 tRNA(Leu) + 17 tRNA(Lys) + 7 tRNA(Met) + 17 tRNA(Phe) + 18 tRNA(Pro) + 25 tRNA(Ser) + 23 tRNA(Thr) + 3 tRNA(Trp) + 22 tRNA(Val) + 15 tRNA(Asp) + 19 tRNA (Glu) + AT250_GQ_6803809_peptide  (cytoplasm)

142. AT250_GQ_6803809 folding into c
   AT250_GQ_6803809_peptide → AT250_GQ_6803809_folding  (cytoplasm)

143. MTAP_no_1_fwd_complex_formation
   AT250_GQ_6803809_folding → MTAP_no_1_fwd_complex  (cytoplasm)

144. AT250_GQ_6803809 Misfolding
   AT250_GQ_6803809_folding → AT250_GQ_6803809_misfolding  (cytoplasm)

145. AT250_GQ_6803809 Misfolding
   AT250_GQ_6803809_misfolding → AT250_GQ_6803809_subunit  (cytoplasm)

146. r_AT250_GQ_6803809_subunit_degradation
   406 H2O + 406 ATP + AT250_GQ_6803809_subunit → 406 H+ + 406 Phosphate + 5 L-Glutamine + 19 L-Glutamate + 406 ADP + 7 L-Methionine + 25 L-Serine + 31 L-Alanine + 15 L-Aspartate + 21 Glycine + 11 L-Asparagine + 11 L-Arginine + 3 L-Tryptophan + 17 L-Phenylalanine + 17 L-Lysine + 6 L-Tyrosine + 23 L-Threonine + 4 L-Cysteine + 27 L-Leucine + 13 L-Histidine + 22 L-Valine + 18 L-Proline + 19 L-Isoleucine  (cytoplasm)

147. g-glutamyltransferase
   Reduced glutathione + L-Alanine → Cys-Gly + 5-L-Glutamyl-L-alanine  (cytoplasm)
   Genes: PAS_chr3_0561

148. alanyl aminopeptidase (cys-gly)
   H2O + Cys-Gly → Glycine + L-Cysteine  (cytoplasm)
   Genes: PAS_chr3_0388

149. phosphopantothenate-cysteine ligase
   CTP + L-Cysteine + D-4'-Phosphopantothenate → Diphosphate + H+ + CMP + N-((R)-4-Phosphopantothenoyl)-L-cysteine  (cytoplasm)
   Genes: PAS_chr2-2_0204

150. phosphopantothenoylcysteine decarboxylase
   H+ + N-((R)-4-Phosphopantothenoyl)-L-cysteine → CO2 + Pantetheine 4'-phosphate  (cytoplasm)
   Genes: PAS_chr2-1_0871

151. pantetheine-phosphate adenylyltransferase
   H+ + ATP + Pantetheine 4'-phosphate → Diphosphate + Dephospho-CoA  (cytoplasm)
   Genes: PAS_chr4_0023

152. dephospho-CoA kinase
   ATP + Dephospho-CoA → H+ + ADP + CoA  (cytoplasm)
   Genes: PAS_chr4_0477

153. phosphopantothenoylcysteine decarboxylase
   H+ + N-((R)-4-Phosphopantothenoyl)-L-cysteine → CO2 + Pantetheine 4'-phosphate  (cytoplasm)
   Genes: PAS_chr3_1031

154. thiazole phosphate synthesis (xylulose 5-phosphate), yeast-specific
   H+ + Glycine + L-Cysteine + O-Acetyl-L-homoserine + D-Xylulose 5-phosphate → 3 H2O + CO2 + Ammonium + Pyruvate + Acetate + 4-Aminobutanoate + 4-Methyl-5-(2-phosphoethyl)-thiazole  (cytoplasm)
   Genes: PAS_chr3_0648

155. thiamine-phosphate diphosphorylase
   H+ + 4-Methyl-5-(2-phosphoethyl)-thiazole + 2-Methyl-4-amino-5-hydroxymethylpyrimidine diphosphate → Diphosphate + Thiamin monophosphate  (cytoplasm)
   Genes: PAS_chr4_0065

156. thiamine-phosphate kinase
   ATP + Thiamin monophosphate ⇌ ADP + Thiamine diphosphate  (cytoplasm)

157. thiamine-diphosphate kinase
   ATP + Thiamine diphosphate → ADP + Thiamin triphosphate  (cytoplasm)
   Genes: PAS_chr3_0052

158. thiamine-phosphate diphosphorylase
   H+ + 4-Methyl-5-(2-phosphoethyl)-thiazole + 2-Methyl-4-amino-5-hydroxymethylpyrimidine diphosphate → Diphosphate + Thiamin monophosphate  (cytoplasm)
   Genes: PAS_chr3_0843

159. Transferases
   Acetate + Indole → 2 H+ + Indole-3-acetate  (cytoplasm) Closed in the default model.

160. acetyl-CoA synthetase
   ATP + CoA + Acetate → Diphosphate + AMP + Acetyl-CoA  (cytoplasm)
   Genes: PAS_chr3_0403

161. Acetyl-CoA:alcohol O-acetyltransferase
   Acetyl-CoA + Ethanol → CoA + ethylacetate  (cytoplasm)

162. Ethyl acetate-hydrolyzing esterase
   H2O + ethylacetate → H+ + Acetate + Ethanol  (cytoplasm)
   Genes: PAS_chr4_0922

163. acetyl-CoA synthetase
   ATP + CoA + Acetate → Diphosphate + AMP + Acetyl-CoA  (cytoplasm)
   Genes: PAS_chr2-1_0767

164. Alcohol Acetyltransferase (2-methylbutanol)
   Acetyl-CoA + 2-methyl-1-butanol → CoA + 2-methylbutyl acetate  (cytoplasm)

165. Alcohol Acetyltransferase (Phenylethanol alcohol)
   Acetyl-CoA + 2-Phenylethanol → CoA + Phenethyl acetate  (cytoplasm)

166. Isoamyl acetate-hydrolyzing esterase
   Acetyl-CoA + Isoamyl alcohol → CoA + Isoamyl acetate  (cytoplasm)

167. Isoamyl acetate-hydrolyzing esterase
   H2O + Isoamyl acetate → H+ + Acetate + Isoamyl alcohol  (cytoplasm)
   Genes: PAS_chr4_0922

168. Isobutyl acetate-hydrolyzing esterase
   Acetyl-CoA + Isobutyl alcohol → CoA + isobutyl acetate  (cytoplasm)

169. Isobutyl acetate-hydrolyzing esterase
   H2O + isobutyl acetate → H+ + Acetate + Isobutyl alcohol  (cytoplasm)
   Genes: PAS_chr4_0922

170. Peptide alpha-N-acetyltransferase
   Acetyl-CoA + Peptide → CoA + Nalpha-Acetylpeptide  (cytoplasm)
   Genes: PAS_chr2-2_0278

171. Peptide alpha-N-acetyltransferase
   Acetyl-CoA + Peptide → CoA + Nalpha-Acetylpeptide  (cytoplasm)
   Genes: PAS_chr1-1_0373

172. acetyl-CoA hydrolase
   H2O + Acetyl-CoA → H+ + CoA + Acetate  (cytoplasm)
   Genes: PAS_chr3_0253

173. acetyl-CoA C-acetyltransferase
   2 Acetyl-CoA → CoA + Acetoacetyl-CoA  (cytoplasm)
   Genes: PAS_chr1-4_0304

174. Hydroxymethylglutaryl CoA synthase
   H2O + Acetyl-CoA + Acetoacetyl-CoA → H+ + CoA + Hydroxymethylglutaryl-CoA  (cytoplasm)
   Genes: PAS_chr2-1_0191

175. Hydroxymethylglutaryl CoA reductase
   2 H+ + 2 NADPH + Hydroxymethylglutaryl-CoA → 2 NADP + CoA + (R)-Mevalonate  (cytoplasm)
   Genes: PAS_chr2-2_0230

176. mevalonate kinase (ctp)
   CTP + (R)-Mevalonate → H+ + CDP + (R)-5-Phosphomevalonate  (cytoplasm)
   Genes: PAS_chr1-3_0187

177. phosphomevalonate kinase
   ATP + (R)-5-Phosphomevalonate → ADP + (R)-5-Diphosphomevalonate  (cytoplasm)
   Genes: PAS_chr2-2_0318

178. diphosphomevalonate decarboxylase
   ATP + (R)-5-Diphosphomevalonate → Phosphate + CO2 + ADP + Isopentenyl diphosphate  (cytoplasm)
   Genes: PAS_chr1-4_0003

179. Farnesyl diphosphate:Isopentenyl diphosphate farnesyl cistransferase
   13 Isopentenyl diphosphate + Farnesyl diphosphate → 13 Diphosphate + Dehydrodolichol diphosphate  (cytoplasm)
   Genes: PAS_chr4_0818

180. Dehydrodolichol-PP phosphatase
   H2O + Dehydrodolichol diphosphate → Diphosphate + Dehydrodolichol  (cytoplasm)
   Genes: PAS_chr3_0198

181. Dehydrodolichol saturase
   H+ + NADPH + Dehydrodolichol → NADP + Dolichol  (cytoplasm)
   Genes: PAS_chr1-4_0673

182. Dehydrodolichol saturase
   NADP + Dolichol → H+ + NADPH + Dehydrodolichol  (cytoplasm)
   Genes: PAS_chr1-4_0673

183. Dolichol kinase
   CTP + Dolichol → H+ + CDP + Dolichyl phosphate  (cytoplasm)
   Genes: PAS_chr2-1_0498

184. nucleoside-diphosphatase (CDP)
   H2O + CDP → H+ + Phosphate + CMP  (cytoplasm)
   Genes: PAS_chr1-1_0063

185. cytidylate kinase (CMP)
   ADP + CDP → ATP + CMP  (cytoplasm)
   Genes: PAS_chr2-1_0543

186. nucleoside-diphosphate kinase (ATP:CDP)
   ATP + CDP → ADP + CTP  (cytoplasm)
   Genes: PAS_chr2-2_0059

187. nucleoside-triphosphatase (CTP)
   H2O + CTP → H+ + Phosphate + CDP  (cytoplasm)
   Genes: PAS_chr1-1_0063

188. ribonucleoside-diphosphate reductase (CDP)
   CDP + Reduced thioredoxin → H2O + dCDP + Oxidized thioredoxin  (cytoplasm)
   Genes: PAS_chr4_0284

189. cytidylate kinase (dCMP)
   ADP + dCDP → ATP + dCMP  (cytoplasm)
   Genes: PAS_chr2-1_0543

190. FAB DNA mmol/g
   7.819 H2O + 11.077 ATP + 0.763 dAMP + 0.668 dTMP + 1.007 dCMP + 0.819 dGMP → 11.077 H+ + 11.077 Phosphate + 11.077 ADP + fabDNA  (cytoplasm)

191. ROL DNA mmol/g
   7.838 H2O + 11.104 ATP + 0.754 dAMP + 1.028 dTMP + 0.851 dCMP + 0.633 dGMP → 11.104 H+ + 11.104 Phosphate + 11.104 ADP + rolDNA  (cytoplasm) Closed in the default model.

192. DNA composition (mmol/g) - polymerization
   0.9565 dAMP + 0.9565 dTMP + 0.6674 dCMP + 0.6674 dGMP → DNA  (cytoplasm)
   Genes: PAS_chr3_0765 and PAS_chr3_0703 and PAS_chr2-1_0868 and PAS_chr2-1_0163 and PAS_chr2-1_0100 and PAS_chr2-1_0697 and PAS_chr2-2_0349 and PAS_chr1-4_0703 and PAS_chr4_0229 and PAS_chr1-3_0083

193. DNA composition (mmol/g) - polymerization
   0.9565 dAMP + 0.9565 dTMP + 0.6674 dCMP + 0.6674 dGMP → DNA  (cytoplasm)
   Genes: PAS_chr2-1_0395

194. DNA composition (mmol/g) - polymerization
   0.9565 dAMP + 0.9565 dTMP + 0.6674 dCMP + 0.6674 dGMP → DNA  (cytoplasm)
   Genes: PAS_chr2-1_0500

195. DNA composition (mmol/g) - polymerization
   0.9565 dAMP + 0.9565 dTMP + 0.6674 dCMP + 0.6674 dGMP → DNA  (cytoplasm)
   Genes: PAS_chr4_0323

196. cytidylate kinase (dCMP)
   ATP + dCMP → ADP + dCDP  (cytoplasm)
   Genes: PAS_chr2-1_0543

197. nucleoside-diphosphate kinase (ATP:dCDP)
   ATP + dCDP → ADP + dCTP  (cytoplasm)
   Genes: PAS_chr2-2_0059

198. dCTP deaminase
   H2O + H+ + dCTP → Ammonium + dUTP  (cytoplasm)
   Genes: PAS_chr1-1_0163

199. dUTP diphosphatase
   H2O + dUTP → Diphosphate + H+ + dUMP  (cytoplasm)
   Genes: PAS_chr3_1255

200. dCMP deaminase
   Ammonium + dUMP → H2O + H+ + dCMP  (cytoplasm)
   Genes: PAS_chr1-1_0163

201. dCMP deaminase
   H2O + H+ + dCMP → Ammonium + dUMP  (cytoplasm)
   Genes: PAS_chr1-1_0163

202. thymidylate synthase
   5,10-Methylenetetrahydrofolate + dUMP → 7,8-Dihydrofolate + dTMP  (cytoplasm)
   Genes: PAS_chr3_0996

203. dTMP kinase
   ATP + dTMP → ADP + dTDP  (cytoplasm)
   Genes: PAS_chr3_0262

204. nucleoside-diphosphatase (dTDP)
   H2O + dTDP → H+ + Phosphate + dTMP  (cytoplasm)
   Genes: PAS_chr1-1_0063

205. dTMP kinase
   ADP + dTDP → ATP + dTMP  (cytoplasm)
   Genes: PAS_chr3_0262

206. nucleoside-diphosphate kinase (ATP:dTDP)
   ATP + dTDP → ADP + dTTP  (cytoplasm)
   Genes: PAS_chr2-2_0059

207. nucleoside-triphosphatase (dTTP)
   H2O + dTTP → H+ + Phosphate + dTDP  (cytoplasm)
   Genes: PAS_chr1-1_0063

208. nucleoside-diphosphate kinase (ATP:dTDP)
   ADP + dTTP → ATP + dTDP  (cytoplasm)
   Genes: PAS_chr2-2_0059

209. uridylate kinase (dUMP)
   ATP + dUMP → ADP + dUDP  (cytoplasm)
   Genes: PAS_chr3_0262

210. nucleoside-diphosphate kinase (ATP:dUDP)
   ATP + dUDP → ADP + dUTP  (cytoplasm)
   Genes: PAS_chr2-2_0059

211. dUTP diphosphatase
   H2O + dUTP → Diphosphate + H+ + dUMP  (cytoplasm)
   Genes: PAS_chr2-1_0478

212. uridylate kinase (dUMP)
   ATP + dUMP → ADP + dUDP  (cytoplasm)
   Genes: PAS_chr2-1_0543

213. uridylate kinase (dUMP)
   ADP + dUDP → ATP + dUMP  (cytoplasm)
   Genes: PAS_chr3_0262

214. uridylate kinase (dUMP)
   ADP + dUDP → ATP + dUMP  (cytoplasm)
   Genes: PAS_chr2-1_0543

215. nucleoside-diphosphate kinase (ATP:dUDP)
   ADP + dUTP → ATP + dUDP  (cytoplasm)
   Genes: PAS_chr2-2_0059

216. nucleoside-diphosphate kinase (ATP:dCDP)
   ADP + dCTP → ATP + dCDP  (cytoplasm)
   Genes: PAS_chr2-2_0059

217. thioredoxin reductase (NADPH)
   H+ + NADPH + Oxidized thioredoxin → NADP + Reduced thioredoxin  (cytoplasm)
   Genes: PAS_chr2-2_0480

218. ribonucleoside-triphosphate reductase (ATP)
   ATP + Reduced thioredoxin → H2O + dATP + Oxidized thioredoxin  (cytoplasm)
   Genes: PAS_chr4_0284

219. guanylate kinase (GMP:dATP)
   GMP + dATP → GDP + dADP  (cytoplasm)
   Genes: PAS_chr2-2_0219

220. guanylate kinase (GMP:dATP)
   GDP + dADP → GMP + dATP  (cytoplasm)
   Genes: PAS_chr2-2_0219

221. nucleoside-diphosphate kinase (ATP:dADP)
   ADP + dATP → ATP + dADP  (cytoplasm)
   Genes: PAS_chr2-2_0059

222. deoxyadenylate kinase
   ADP + dADP → ATP + dAMP  (cytoplasm)
   Genes: PAS_chr3_0257

223. deoxyadenylate kinase
   ATP + dAMP → ADP + dADP  (cytoplasm)
   Genes: PAS_chr3_0257

224. nucleoside-diphosphate kinase (ATP:dADP)
   ATP + dADP → ADP + dATP  (cytoplasm)
   Genes: PAS_chr2-2_0059